Cardiolipin Biosynthesis CL(i-12:0/a-21:0/i-13:0/i-13:0)[rac] (SMP0369870)

Organism: Homo sapiens
Category: Metabolite Pathway / Metabolic

Description:
Cardiolipin (CL) is an important component of the inner mitochondrial membrane where it constitutes about 20% of the total lipid composition. It is essential for the optimal function of numerous enzymes that are involved in mitochondrial energy metabolism (Wikipedia). Cardiolipin biosynthesis occurs mainly in the mitochondria, but there also exists an alternative synthesis route for CDP-diacylglycerol that takes place in the endoplasmic reticulum. This second route may supplement this pathway. All membrane-localized enzymes are coloured dark green in the image. First, dihydroxyacetone phosphate (or glycerone phosphate) from glycolysis is used by the cytosolic enzyme glycerol-3-phosphate dehydrogenase [NAD(+)] to synthesize sn-glycerol 3-phosphate. Second, the mitochondrial outer membrane enzyme glycerol-3-phosphate acyltransferase esterifies an acyl-group to the sn-1 position of sn-glycerol 3-phosphate to form 1-acyl-sn-glycerol 3-phosphate (lysophosphatidic acid or LPA). Third, the enzyme 1-acyl-sn-glycerol-3-phosphate acyltransferase converts LPA into phosphatidic acid (PA or 1,2-diacyl-sn-glycerol 3-phosphate) by esterifying an acyl-group to the sn-2 position of the glycerol backbone. PA is then transferred to the inner mitochondrial membrane to continue cardiolipin synthesis. Fourth, magnesium-dependent phosphatidate cytidylyltransferase catalyzes the conversion of PA into CDP-diacylglycerol. Fifth, CDP-diacylglycerol--glycerol-3-phosphate 3-phosphatidyltransferase synthesizes phosphatidylglycerophosphate (PGP). Sixth, phosphatidylglycerophosphatase and protein-tyrosine phosphatase dephosphorylates PGP to form phosphatidylglycerol (PG). Last, cardiolipin synthase catalyzes the synthesis of cardiolipin by transferring a phosphatidyl group from a second CDP-diacylglycerol to PG. It requires a divalent metal cation cofactor.

Reactions among these elements:
1. Dihydroxyacetone phosphate + NADH => Glycerol 3-phosphate + NAD; catalysed by Glycerol-3-phosphate dehydrogenase [NAD(+)], cytoplasmic (GPD1)
2. Isododecanoyl-CoA + Glycerol 3-phosphate => Coenzyme A + LysoPA(i-12:0/0:0); catalysed by Glycerol-3-phosphate acyltransferase (GPAM)
3. LysoPA(i-12:0/0:0) + Anteisoheneicosanoyl-CoA => PA(i-12:0/a-21:0) + Coenzyme A; catalysed by 1-Acyl-sn-glycerol-3-phosphate acyltransferase epsilon (AGPAT5)
4. Cytidine triphosphate + PA(i-12:0/a-21:0) => Pyrophosphate + CDP-DG(i-12:0/a-21:0); catalysed by Phosphatidate cytidylyltransferase 2 (CDS2)
5. CDP-DG(i-12:0/a-21:0) + Glycerol 3-phosphate => PGP(i-12:0/a-21:0) + Cytidine monophosphate; catalysed by CDP-diacylglycerol--glycerol-3-phosphate 3-phosphatidyltransferase, mitochondrial (PGS1)

Proteins:
Glycerol-3-phosphate dehydrogenase [NAD(+)], cytoplasmic (GPD1, P21695); 1-Acyl-sn-glycerol-3-phosphate acyltransferase epsilon (AGPAT5, Q9NUQ2); Phosphatidate cytidylyltransferase 2 (CDS2, O95674); CDP-diacylglycerol--glycerol-3-phosphate 3-phosphatidyltransferase, mitochondrial (PGS1, Q32NB8); Phosphatidylglycerophosphatase and protein-tyrosine phosphatase 1 (PTPMT1, Q8WUK0); Cardiolipin synthase (CRLS1, Q9UJA2); Glycerol-3-phosphate acyltransferase

Genes in the diagram:
GPAM

Metabolites:
Anteisoheneicosanoyl-CoA; CDP-DG(i-12:0/a-21:0); CDP-DG(i-13:0/i-13:0); Coenzyme A; Cytidine monophosphate; Cytidine triphosphate; Dihydroxyacetone phosphate; Glycerol 3-phosphate; Hydrogen Ion; Isododecanoyl-CoA; LysoPA(i-12:0/0:0); NAD; NADH; PA(i-12:0/a-21:0); PG(16:0/16:0); PGP(i-12:0/a-21:0); Phosphate; Pyrophosphate; Water

References:
PMID 16678169, PMID 21173190, PMID 22409430, PMID 18238778, PMID 24549054, PMID 7772607, PMID 14702039, PMID 17974005